A KEGG organism pathway
Organism: Escherichia coli DH1 (Prokaryotes > Bacteria > Enterobacteria > Escherichia) (part 8 of 10)
Projected from a reference pathway through KEGG orthologs, so not all of it need apply to this organism.

[Further reactions]
  D-Fructose 1-phosphate <=> D-Fructose 1,6-bisphosphate. ATP + D-Fructose 1-phosphate <=> ADP + D-Fructose 1,6-bisphosphate (R13203, EC 2.7.1.56). Catalysed by 1-phosphofructokinase: EcDH1_1490.
  D-Mannose <=> D-Mannose 6-phosphate. Protein N(pi)-phospho-L-histidine + D-Mannose <=> Protein histidine + D-Mannose 6-phosphate (R02630, EC 2.7.1.191). Catalysed by mannose PTS system EIIAB component: EcDH1_1826; mannose PTS system EIIC component: EcDH1_1825; mannose PTS system EIID component: EcDH1_1824.
  D-Fructose <=> D-Fructose 1-phosphate. Protein N(pi)-phospho-L-histidine + D-Fructose <=> Protein histidine + D-Fructose 1-phosphate (R03232, EC 2.7.1.202). Catalysed by fructose PTS system EIIBC or EIIC component: EcDH1_1491.
  alpha-D-Glucose <=> beta-D-Glucose (R01602, EC 5.1.3.3). Catalysed by aldose 1-epimerase: EcDH1_2886, EcDH1_4107.
  beta-D-Glucose <=> beta-D-Glucose 6-phosphate. ATP + beta-D-Glucose <=> ADP + beta-D-Glucose 6-phosphate (R01600, EC 2.7.1.2). Catalysed by glucokinase: EcDH1_1269.
  alpha-D-Glucose 6-phosphate <=> alpha-D-Glucose. Protein N(pi)-phospho-L-histidine + D-Glucose <=> Protein histidine + alpha-D-Glucose 6-phosphate (R02738, EC 2.7.1.199). Catalysed by sugar PTS system EIIA component: EcDH1_1244; glucose PTS system EIICB or EIICBA component: EcDH1_2546; maltose/glucose PTS system EIICB component: EcDH1_2021.
  CTP <=> CMP. CTP + H2O <=> CMP + Diphosphate (R00515, EC 3.6.1.65, 3.6.1.9, 3.6.1.-). Catalysed by nucleoside triphosphate diphosphatase: EcDH1_0907; nucleoside triphosphate pyrophosphatase: EcDH1_0459; (d)CTP diphosphatase: EcDH1_1883.
  CMP <=> Cytosine. CMP + H2O <=> Cytosine + D-Ribose 5-phosphate (R00510, EC 3.2.2.10). Catalysed by pyrimidine/purine-5'-nucleotide nucleosidase: EcDH1_0893.
  CMP <=> Cytidine. CMP + H2O <=> Cytidine + Orthophosphate (R00511, EC 3.1.3.5, 3.1.3.-). Catalysed by 5'-nucleotidase: EcDH1_2962; 5'/3'-nucleotidase: EcDH1_0944; pyrimidine 5'-nucleotidase: EcDH1_3625; 5'-nucleotidase / UDP-sugar diphosphatase: EcDH1_3130.
  Cytidine <=> Uridine. Cytidine + H2O <=> Uridine + Ammonia (R01878, EC 3.5.4.5). Catalysed by cytidine deaminase: EcDH1_1515.
  Uridine <=> Uracil. Uridine + H2O <=> Uracil + D-Ribose (R01080, EC 3.2.2.8). Catalysed by pyrimidine-specific ribonucleoside hydrolase: EcDH1_2975; ribosylpyrimidine nucleosidase: EcDH1_1496; non-specific riboncleoside hydrolase: EcDH1_3569.
  Uracil <=> Cytosine. Cytosine + H2O <=> Uracil + Ammonia (R00974, EC 3.5.4.1). Catalysed by cytosine/creatinine deaminase: EcDH1_3269.
  Uracil <=> Pseudouridine 5'-phosphate. Uracil + D-Ribose 5-phosphate <=> Pseudouridine 5'-phosphate + H2O (R01055, EC 4.2.1.70). Catalysed by pseudouridylate synthase: EcDH1_1493.
  Cytidine <=> Cytosine. Cytidine + H2O <=> Cytosine + D-Ribose (R02137, EC 3.2.2.8). Catalysed by pyrimidine-specific ribonucleoside hydrolase: EcDH1_2975; ribosylpyrimidine nucleosidase: EcDH1_1496; non-specific riboncleoside hydrolase: EcDH1_3569.
  Cytidine <=> Cytosine. Cytidine + Orthophosphate <=> Cytosine + alpha-D-Ribose 1-phosphate (R02296, EC 2.4.2.2). Catalysed by purine/pyrimidine-nucleoside phosphorylase: EcDH1_3217.
  CMP <=> Cytidine. ATP + Cytidine <=> ADP + CMP (R00513, EC 2.7.1.48). Catalysed by uridine kinase: EcDH1_1591.
  CMP <=> Cytidine. UTP + Cytidine <=> UDP + CMP (R00516). Catalysed by uridine kinase: EcDH1_1591.
  CMP <=> Cytidine. GTP + Cytidine <=> GDP + CMP (R00517, EC 2.7.1.48). Catalysed by uridine kinase: EcDH1_1591.
  CMP <=> Cytidine. dATP + Cytidine <=> dADP + CMP (R01548). Catalysed by uridine kinase: EcDH1_1591.
  CMP <=> Cytidine. dGTP + Cytidine <=> dGDP + CMP (R02091). Catalysed by uridine kinase: EcDH1_1591.
  CMP <=> Cytidine. dCTP + Cytidine <=> dCDP + CMP (R02371). Catalysed by uridine kinase: EcDH1_1591.
  CMP <=> Cytidine. dUTP + Cytidine <=> dUDP + CMP (R02372). Catalysed by uridine kinase: EcDH1_1591.
  CDP <=> CMP. ATP + CMP <=> ADP + CDP (R00512, EC 2.7.4.25). Catalysed by CMP/dCMP kinase: EcDH1_2733.
  dCTP <=> dCMP. dCTP + H2O <=> dCMP + Diphosphate (R01668, EC 3.6.1.65). Catalysed by (d)CTP diphosphatase: EcDH1_1883.
  dCTP <=> dUTP. dCTP + H2O <=> dUTP + Ammonia (R02325, EC 3.5.4.13). Catalysed by dCTP deaminase: EcDH1_1592.
  dUDP <=> dUMP. ATP + dUMP <=> ADP + dUDP (R02098, EC 2.7.4.9). Catalysed by dTMP kinase: EcDH1_2549.
  dUTP <=> UTP. UTP + Formate <=> dUTP + CO2 + H2O (R11635, EC 1.1.98.6). Catalysed by ribonucleoside-triphosphate reductase (formate): EcDH1_3756.
  CTP <=> dCTP. CTP + Formate <=> dCTP + CO2 + H2O (R11636, EC 1.1.98.6). Catalysed by ribonucleoside-triphosphate reductase (formate): EcDH1_3756.
  Cadaverine <=> 5-Aminopentanal. Cadaverine + H2O + Oxygen <=> 5-Aminopentanal + Ammonia + Hydrogen peroxide (R06740, EC 1.4.3.21). Catalysed by primary-amine oxidase: EcDH1_2259.
  L-Serine <=> D-Serine (R00589, EC 5.1.1.10). Catalysed by amino-acid racemase: EcDH1_0850.
  D-Serine <=> Pyruvate. D-Serine <=> Pyruvate + Ammonia (R00221, EC 4.3.1.18). Catalysed by D-serine dehydratase: EcDH1_1291.
  L-Serine <=> Dehydroalanine. L-Serine <=> Dehydroalanine + H2O (R00590, EC 4.3.1.17). Catalysed by L-serine dehydratase: EcDH1_0591, EcDH1_0891, EcDH1_1829.
  L-Serine <=> 5,10-Methylenetetrahydromethanopterin. L-Serine + 5,6,7,8-Tetrahydromethanopterin <=> 5,10-Methylenetetrahydromethanopterin + Glycine + H2O (R09099, EC 2.1.2.1). Catalysed by glycine hydroxymethyltransferase: EcDH1_1117.
  D-Glycerate <=> 2-Hydroxy-3-oxopropanoate. D-Glycerate + NAD+ <=> 2-Hydroxy-3-oxopropanoate + NADH + H+ (R01745, EC 1.1.1.60). Catalysed by 2-hydroxy-3-oxopropionate reductase: EcDH1_0580, EcDH1_3103.
  D-Glycerate <=> 2-Hydroxy-3-oxopropanoate. D-Glycerate + NADP+ <=> 2-Hydroxy-3-oxopropanoate + NADPH + H+ (R01747, EC 1.1.1.60). Catalysed by 2-hydroxy-3-oxopropionate reductase: EcDH1_0580, EcDH1_3103.
  Chitin <=> N-Acetyl-D-glucosamine. Chitin + H2O <=> N-Acetyl-D-glucosamine + Chitin (R01206, EC 3.2.1.14). Catalysed by bifunctional chitinase/lysozyme: EcDH1_0375.
  Chitin <=> Chitobiose. Chitin + H2O <=> Chitobiose + Chitin (R02334, EC 3.2.1.14). Catalysed by bifunctional chitinase/lysozyme: EcDH1_0375.
  Chitobiose <=> N-Acetyl-D-glucosamine. Chitobiose + H2O <=> 2 N-Acetyl-D-glucosamine (R00022, EC 3.2.1.52). Catalysed by beta-N-acetylhexosaminidase: EcDH1_2540.
  Uroporphyrinogen I <=> Coproporphyrinogen I. Uroporphyrinogen I <=> Coproporphyrinogen I + 4 CO2 (R04972, EC 4.1.1.37). Catalysed by uroporphyrinogen decarboxylase: EcDH1_3997.
  Heme <=> Heme O. Heme + H2O + trans,trans-Farnesyl diphosphate <=> Heme O + Diphosphate (R07411, EC 2.5.1.141). Catalysed by heme o synthase: EcDH1_3181.
  Hydroxyproline <=> L-1-Pyrroline-3-hydroxy-5-carboxylate. Hydroxyproline + NAD+ <=> L-1-Pyrroline-3-hydroxy-5-carboxylate + NADH + H+ (R03291, EC 1.5.1.2). Catalysed by pyrroline-5-carboxylate reductase: EcDH1_3222.
  Hydroxyproline <=> L-1-Pyrroline-3-hydroxy-5-carboxylate. Hydroxyproline + NADP+ <=> L-1-Pyrroline-3-hydroxy-5-carboxylate + NADPH + H+ (R03293, EC 1.5.1.2). Catalysed by pyrroline-5-carboxylate reductase: EcDH1_3222.
  alpha-D-Ribose 1-phosphate <=> D-Ribose 5-phosphate (R01057, EC 5.4.2.2, 5.4.2.7). Catalysed by phosphoglucomutase: EcDH1_2949; phosphopentomutase: EcDH1_0333, EcDH1_3615.
  UMP <=> UTP. UTP + H2O <=> UMP + Diphosphate (R00662, EC 3.6.1.9, 3.6.1.-). Catalysed by nucleoside triphosphate diphosphatase: EcDH1_0907; nucleoside triphosphate pyrophosphatase: EcDH1_0459; UTP pyrophosphatase: EcDH1_0616.
  UMP <=> Uridine. UMP + H2O <=> Uridine + Orthophosphate (R00963, EC 3.1.3.5, 3.1.3.-). Catalysed by 5'-nucleotidase: EcDH1_2962; 5'/3'-nucleotidase: EcDH1_0944; pyrimidine 5'-nucleotidase: EcDH1_3625; 5'-nucleotidase / UDP-sugar diphosphatase: EcDH1_3130.
  UMP <=> Uracil. UMP + Diphosphate <=> Uracil + 5-Phospho-alpha-D-ribose 1-diphosphate (R00966, EC 2.4.2.9). Catalysed by uracil phosphoribosyltransferase: EcDH1_1171.
  UMP <=> Uridine. UTP + Uridine <=> UDP + UMP (R00967). Catalysed by uridine kinase: EcDH1_1591.
  UMP <=> Uridine. GTP + Uridine <=> GDP + UMP (R00968, EC 2.7.1.48). Catalysed by uridine kinase: EcDH1_1591.
  UMP <=> Uridine. ITP + Uridine <=> IDP + UMP (R00970). Catalysed by uridine kinase: EcDH1_1591.
  UMP <=> Uridine. dGTP + Uridine <=> dGDP + UMP (R01880). Catalysed by uridine kinase: EcDH1_1591.
  UMP <=> Uridine. dTTP + Uridine <=> dTDP + UMP (R02097). Catalysed by uridine kinase: EcDH1_1591.
  UMP <=> Uridine. dCTP + Uridine <=> dCDP + UMP (R02327). Catalysed by uridine kinase: EcDH1_1591.
  UMP <=> Uridine. dUTP + Uridine <=> dUDP + UMP (R02332). Catalysed by uridine kinase: EcDH1_1591.
  UMP <=> Uracil. UMP + H2O <=> Uracil + D-Ribose 5-phosphate (R12955, EC 3.2.2.10). Catalysed by pyrimidine/purine-5'-nucleotide nucleosidase: EcDH1_0893.
  Riboflavin <=> FMN. FMN + H2O <=> Riboflavin + Orthophosphate (R00548, EC 3.1.3.102, 3.1.3.2). Catalysed by 4-phytase / acid phosphatase: EcDH1_2663; acid phosphatase (class B): EcDH1_3937; FMN hydrolase / 5-amino-6-(5-phospho-D-ribitylamino)uracil phosphatase: EcDH1_2798; FMN hydrolase / 5-amino-6-(5-phospho-D-ribitylamino)uracil phosphatase: EcDH1_4167.
  Thiamin diphosphate <=> Thiamin monophosphate. Thiamin diphosphate + H2O <=> Thiamin monophosphate + Orthophosphate (R00615, EC 3.6.1.-). Catalysed by ribosome biogenesis GTPase / thiamine phosphate phosphatase: EcDH1_3829.
  Thiamin diphosphate <=> Thiamin triphosphate. Thiamin diphosphate + ADP <=> Thiamin triphosphate + AMP (R11319, EC 2.7.4.3). Catalysed by adenylate kinase: EcDH1_3136.
  Inositol 1-phosphate <=> myo-Inositol. Inositol 1-phosphate + H2O <=> myo-Inositol + Orthophosphate (R01185, EC 3.1.3.25). Catalysed by myo-inositol-1(or 4)-monophosphatase: EcDH1_1135.
  Menaquinone <=> Menaquinol. Menaquinone + H+ + NADH <=> Menaquinol + NAD+ (R02964, EC 1.6.5.2). Catalysed by NAD(P)H dehydrogenase (quinone): EcDH1_2638; NAD(P)H dehydrogenase (quinone): EcDH1_3782.
  2-Polyprenyl-6-methoxyphenol <=> 2-Polyprenyl-6-methoxy-1,4-benzoquinone. 2-Polyprenyl-6-methoxyphenol + Oxygen <=> 2-Polyprenyl-6-methoxy-1,4-benzoquinone + H2O (R08773, EC 1.14.13.-). Catalysed by 2-octaprenyl-6-methoxyphenol hydroxylase: EcDH1_0785.
  2-Polyprenyl-6-methoxy-1,4-benzoquinone <=> 2-Polyprenyl-3-methyl-6-methoxy-1,4-benzoquinone. 2-Polyprenyl-6-methoxy-1,4-benzoquinone + S-Adenosyl-L-methionine <=> 2-Polyprenyl-3-methyl-6-methoxy-1,4-benzoquinone + S-Adenosyl-L-homocysteine (R08774). Catalysed by demethylmenaquinone methyltransferase / 2-methoxy-6-polyprenyl-1,4-benzoquinol methylase: EcDH1_4146.
  2-Polyprenyl-3-methyl-6-methoxy-1,4-benzoquinone <=> 2-Polyprenyl-3-methyl-5-hydroxy-6-methoxy-1,4-benzoquinone. 2-Polyprenyl-3-methyl-6-methoxy-1,4-benzoquinone + Reduced acceptor + Oxygen <=> 2-Polyprenyl-3-methyl-5-hydroxy-6-methoxy-1,4-benzoquinone + Acceptor + H2O (R08775, EC 1.14.13.-). Catalysed by 3-demethoxyubiquinol 3-hydroxylase: EcDH1_2964.
  Links Ubiquinol and Ubiquinone. 2 Ubiquinol + Oxygen + 4 H+ <=> 2 Ubiquinone + 2 H2O + 4 H+ (R11325, EC 7.1.1.7). Catalysed by cytochrome bd ubiquinol oxidase subunit I: EcDH1_2666, EcDH1_2903; cytochrome bd ubiquinol oxidase subunit II: EcDH1_2665, EcDH1_2902.
  Links Ubiquinol and Ubiquinone. 2 Ubiquinol + Oxygen + 8 H+ <=> 2 Ubiquinone + 2 H2O + 8 H+ (R11335, EC 7.1.1.3). Catalysed by cytochrome o ubiquinol oxidase subunit II: EcDH1_3177; cytochrome o ubiquinol oxidase subunit I: EcDH1_3178.
  L-Homocysteine <=> L-Methionine. S-Methyl-L-methionine + L-Homocysteine <=> 2 L-Methionine (R11063, EC 2.1.1.10). Catalysed by homocysteine S-methyltransferase: EcDH1_3344.
  meso-2,6-Diaminoheptanedioate <=> UDP-N-acetylmuramoyl-L-alanyl-gamma-D-glutamyl-meso-2,6-diaminopimelate. ATP + UDP-N-acetylmuramoyl-L-alanyl-D-glutamate + meso-2,6-Diaminoheptanedioate <=> ADP + Orthophosphate + UDP-N-acetylmuramoyl-L-alanyl-gamma-D-glutamyl-meso-2,6-diaminopimelate (R02788, EC 6.3.2.13). Catalysed by UDP-N-acetylmuramoyl-L-alanyl-D-glutamate--2,6-diaminopimelate ligase: EcDH1_3515.
  UDP-N-acetylmuramoyl-L-alanyl-gamma-D-glutamyl-meso-2,6-diaminopimelate <=> UDP-N-acetylmuramoyl-L-alanyl-D-glutamyl-6-carboxy-L-lysyl-D-alanyl-D-alanine. ATP + UDP-N-acetylmuramoyl-L-alanyl-gamma-D-glutamyl-meso-2,6-diaminopimelate + D-Alanyl-D-alanine <=> ADP + Orthophosphate + UDP-N-acetylmuramoyl-L-alanyl-D-glutamyl-6-carboxy-L-lysyl-D-alanyl-D-alanine (R04617, EC 6.3.2.10). Catalysed by UDP-N-acetylmuramoyl-tripeptide--D-alanyl-D-alanine ligase: EcDH1_3514.
  UDP-N-acetylmuramoyl-L-alanyl-D-glutamyl-6-carboxy-L-lysyl-D-alanyl-D-alanine <=> Undecaprenyl-diphospho-N-acetylmuramoyl-L-alanyl-D-glutamyl-meso-2,6-diaminopimeloyl-D-alanyl-D-alanine. UDP-N-acetylmuramoyl-L-alanyl-D-glutamyl-6-carboxy-L-lysyl-D-alanyl-D-alanine + di-trans,poly-cis-Undecaprenyl phosphate <=> UMP + Undecaprenyl-diphospho-N-acetylmuramoyl-L-alanyl-D-glutamyl-meso-2,6-diaminopimeloyl-D-alanyl-D-alanine (R05630, EC 2.7.8.13). Catalysed by phospho-N-acetylmuramoyl-pentapeptide-transferase: EcDH1_3513.
  Undecaprenyl-diphospho-N-acetylmuramoyl-L-alanyl-D-glutamyl-meso-2,6-diaminopimeloyl-D-alanyl-D-alanine <=> Undecaprenyl-diphospho-N-acetylmuramoyl-(N-acetylglucosamine)-L-alanyl-D-glutamyl-meso-2,6-diaminopimeloyl-D-alanyl-D-alanine. Undecaprenyl-diphospho-N-acetylmuramoyl-L-alanyl-D-glutamyl-meso-2,6-diaminopimeloyl-D-alanyl-D-alanine + UDP-N-acetyl-alpha-D-glucosamine <=> Undecaprenyl-diphospho-N-acetylmuramoyl-(N-acetylglucosamine)-L-alanyl-D-glutamyl-meso-2,6-diaminopimeloyl-D-alanyl-D-alanine + UDP (R05032, EC 2.4.1.227). Catalysed by UDP-N-acetylglucosamine--N-acetylmuramyl-(pentapeptide) pyrophosphoryl-undecaprenol N-acetylglucosamine transferase: EcDH1_3510.
  UDP-glucose <=> D-Glucose 1-phosphate. UDP-glucose + H2O <=> UMP + D-Glucose 1-phosphate (R00287, EC 3.6.1.9). Catalysed by nucleoside triphosphate diphosphatase: EcDH1_0907.
  Sucrose <=> D-Glucose + D-Fructose. Sucrose + H2O <=> D-Fructose + D-Glucose (R00801, EC 3.2.1.20). Catalysed by alpha-glucosidase: EcDH1_3206.
  alpha,alpha-Trehalose <=> D-Glucose. alpha,alpha-Trehalose + H2O <=> 2 D-Glucose (R00010, EC 3.2.1.28). Catalysed by alpha,alpha-trehalase: EcDH1_0194, EcDH1_2451.
  UDP-glucose <=> alpha,alpha'-Trehalose 6-phosphate. UDP-glucose + alpha-D-Glucose 6-phosphate <=> UDP + alpha,alpha'-Trehalose 6-phosphate (R02737, EC 2.4.1.15). Catalysed by trehalose 6-phosphate synthase: EcDH1_1746.
  alpha,alpha'-Trehalose 6-phosphate <=> D-Glucose. H2O + alpha,alpha'-Trehalose 6-phosphate <=> D-Glucose + D-Glucose 6-phosphate (R00837, EC 3.2.1.93). Catalysed by trehalose-6-phosphate hydrolase: EcDH1_3755.
  alpha,alpha'-Trehalose 6-phosphate <=> alpha,alpha-Trehalose. alpha,alpha'-Trehalose 6-phosphate + H2O <=> alpha,alpha-Trehalose + Orthophosphate (R02778, EC 3.1.3.12). Catalysed by trehalose 6-phosphate phosphatase: EcDH1_1745.
  UDP-glucose <=> Cellulose. UDP-glucose + Cellulose <=> UDP + Cellulose (R02889, EC 2.4.1.12). Catalysed by cellulose synthase (UDP-forming): EcDH1_0180.
  Cellobiose <=> D-Glucose. Cellobiose + H2O <=> 2 D-Glucose (R00306, EC 3.2.1.21). Catalysed by beta-glucosidase: EcDH1_1525.
  Cellodextrin <=> Cellobiose. Cellodextrin + (n-2) H2O <=> (n-2) D-Glucose + Cellobiose (R02887, EC 3.2.1.21). Catalysed by beta-glucosidase: EcDH1_1525.
  beta-D-Glucoside <=> D-Glucose. beta-D-Glucoside + H2O <=> D-Glucose + ROH (R03527, EC 3.2.1.21). Catalysed by beta-glucosidase: EcDH1_1525.
  D-Glucarate <=> 5-Dehydro-4-deoxy-D-glucarate. D-Glucarate <=> 5-Dehydro-4-deoxy-D-glucarate + H2O (R02752, EC 4.2.1.40). Catalysed by glucarate dehydratase: EcDH1_0901.
  5-Dehydro-4-deoxy-D-glucarate <=> 2-Hydroxy-3-oxopropanoate. 5-Dehydro-4-deoxy-D-glucarate <=> Pyruvate + 2-Hydroxy-3-oxopropanoate (R02754, EC 4.1.2.20). Catalysed by 2-dehydro-3-deoxyglucarate aldolase: EcDH1_0579.
  D-Glucarate <=> 2-Dehydro-3-deoxy-D-glucarate. D-Glucarate <=> 2-Dehydro-3-deoxy-D-glucarate + H2O (R08056, EC 4.2.1.40). Catalysed by glucarate dehydratase: EcDH1_0901.
  L-Gulonate <=> D-Fructuronate. L-Gulonate + NAD+ <=> D-Fructuronate + NADH + H+ (R10848, EC 1.1.1.380). Catalysed by L-gulonate 5-dehydrogenase: EcDH1_2063.
  3-Dehydro-L-gulonate <=> (4R,5S)-4,5,6-Trihydroxy-2,3-dioxohexanoate. 3-Dehydro-L-gulonate + NAD+ <=> (4R,5S)-4,5,6-Trihydroxy-2,3-dioxohexanoate + NADH + H+ (R02637, EC 1.1.1.130). Catalysed by 3-dehydro-L-gulonate 2-dehydrogenase: EcDH1_0135.
  3-Dehydro-L-gulonate <=> (4R,5S)-4,5,6-Trihydroxy-2,3-dioxohexanoate. 3-Dehydro-L-gulonate + NADP+ <=> (4R,5S)-4,5,6-Trihydroxy-2,3-dioxohexanoate + NADPH + H+ (R02639, EC 1.1.1.130). Catalysed by 3-dehydro-L-gulonate 2-dehydrogenase: EcDH1_0135.
  3-Dehydro-L-gulonate <=> 3-Dehydro-L-gulonate 6-phosphate. 3-Dehydro-L-gulonate + ATP <=> 3-Dehydro-L-gulonate 6-phosphate + ADP (R07127, EC 2.7.1.53). Catalysed by L-xylulokinase: EcDH1_0130.
  L-Xylulose <=> L-Xylulose 5-phosphate. ATP + L-Xylulose <=> ADP + L-Xylulose 5-phosphate (R01901, EC 2.7.1.53). Catalysed by L-xylulokinase: EcDH1_0130.
  L-Xylulose <=> L-Xylulose 1-phosphate. ATP + L-Xylulose <=> ADP + L-Xylulose 1-phosphate (R01902, EC 2.7.1.5). Catalysed by rhamnulokinase: EcDH1_4080.
  L-Xylulose 1-phosphate <=> Glycolaldehyde. L-Xylulose 1-phosphate <=> Glycerone phosphate + Glycolaldehyde (R01785, EC 4.1.2.19). Catalysed by rhamnulose-1-phosphate aldolase: EcDH1_4082.
  L-Arabinose <=> L-Ribulose (R01761, EC 5.3.1.4). Catalysed by L-arabinose isomerase: EcDH1_3537.
  O-Succinyl-L-homoserine <=> 2-Oxobutanoate. O-Succinyl-L-homoserine + H2O <=> 2-Oxobutanoate + Succinate + Ammonia (R00999, EC 2.5.1.48). Catalysed by cystathionine gamma-synthase: EcDH1_4046.
  O-Succinyl-L-homoserine <=> L-Homocysteine. O-Succinyl-L-homoserine + Hydrogen sulfide <=> L-Homocysteine + Succinate (R01288, EC 2.5.1.48). Catalysed by cystathionine gamma-synthase: EcDH1_4046.
  Phenylacetyl-CoA <=> Phenylacetic acid. Phenylacetyl-CoA + H2O <=> Phenylacetic acid + CoA (R09840, EC 3.1.2.-). Catalysed by acyl-CoA thioesterase: EcDH1_2249.
  3,4-Dihydroxyphenylacetaldehyde <=> 3,4-Dihydroxyphenylacetate. 3,4-Dihydroxyphenylacetaldehyde + NAD+ + H2O <=> 3,4-Dihydroxyphenylacetate + NADH + H+ (R03300, EC 1.2.1.39). Catalysed by phenylacetaldehyde dehydrogenase: EcDH1_2260.
  3-Hydroxyanthranilate <=> Cinnavalininate. 2 3-Hydroxyanthranilate + 4 Oxygen <=> Cinnavalininate + 2 Superoxide + 2 Hydrogen peroxide + 2 H+ (R02670, EC 1.11.1.21, 1.11.1.6). Catalysed by catalase: EcDH1_1910; catalase-peroxidase: EcDH1_4043.
  Nicotinate D-ribonucleotide <=> Nicotinate. Nicotinate D-ribonucleotide + Diphosphate + ADP + Orthophosphate <=> Nicotinate + 5-Phospho-alpha-D-ribose 1-diphosphate + ATP + H2O + H+ (R01724, EC 6.3.4.21). Catalysed by nicotinate phosphoribosyltransferase: EcDH1_2712.
  Nicotinate <=> Nicotinamide. Nicotinamide + H2O <=> Nicotinate + Ammonia (R01268, EC 3.5.1.19). Catalysed by nicotinamidase/pyrazinamidase: EcDH1_1874.
  Nicotinate D-ribonucleotide <=> Deamino-NAD+. Deamino-NAD+ + H2O <=> AMP + Nicotinate D-ribonucleotide (R03004, EC 3.6.1.22, 3.6.1.9). Catalysed by NAD+ diphosphatase: EcDH1_3998; nucleoside triphosphate diphosphatase: EcDH1_0907.
  Nicotinate D-ribonucleotide <=> Nicotinate D-ribonucleoside. Nicotinate D-ribonucleotide + H2O <=> Nicotinate D-ribonucleoside + Orthophosphate (R03346, EC 3.1.3.5). Catalysed by 5'-nucleotidase: EcDH1_2962; 5'/3'-nucleotidase: EcDH1_0944; 5'-nucleotidase / UDP-sugar diphosphatase: EcDH1_3130.
  Nicotinate D-ribonucleoside <=> Nicotinate. Nicotinate D-ribonucleoside + Orthophosphate <=> Nicotinate + alpha-D-Ribose 1-phosphate + H+ (R02295, EC 2.4.2.1). Catalysed by purine-nucleoside phosphorylase: EcDH1_1255; purine-nucleoside phosphorylase: EcDH1_3614.
  NAD+ <=> NADP+. ATP + NAD+ <=> ADP + NADP+ (R00104, EC 2.7.1.23). Catalysed by NAD+ kinase: EcDH1_1060.
  NAD+ <=> NADP+. NADPH + NAD+ <=> NADP+ + NADH (R00112, EC 1.6.1.1). Catalysed by NAD(P) transhydrogenase: EcDH1_4024.
  NAD+ <=> Nicotinamide. NAD+ + Histone N6-acetyl-L-lysine + H2O <=> Nicotinamide + Histone-L-lysine + O-Acetyl-ADP-ribose + H+ (R10633, EC 2.3.1.286). Catalysed by NAD-dependent protein deacetylase/lipoamidase: EcDH1_2527.
  NAD+ <=> Nicotinamide. NAD+ + Protein N6-acetyl-L-lysine + H2O <=> Nicotinamide + Protein lysine + O-Acetyl-ADP-ribose + H+ (R10634, EC 2.3.1.286). Catalysed by NAD-dependent protein deacetylase/lipoamidase: EcDH1_2527.
  NAD+ <=> NADP+. NADPH + NAD+ + H+ <=> NADP+ + NADH + H+ (R13176, EC 7.1.1.1). Catalysed by proton-translocating NAD(P)+ transhydrogenase subunit alpha: EcDH1_2040; proton-translocating NAD(P)+ transhydrogenase subunit beta: EcDH1_2041.
  dGDP <=> dGTP. dGTP + Pyruvate <=> dGDP + Phosphoenolpyruvate (R01858, EC 2.7.1.40). Catalysed by pyruvate kinase: EcDH1_1786, EcDH1_1966.
  dGDP <=> dGMP. ATP + dGMP <=> ADP + dGDP (R02090, EC 2.7.4.8). Catalysed by guanylate kinase: EcDH1_0057.
  dCDP <=> dCMP. ATP + dCMP <=> ADP + dCDP (R01665, EC 2.7.4.25). Catalysed by CMP/dCMP kinase: EcDH1_2733.
  2-(alpha-D-Mannosyl)-3-phosphoglycerate <=> 2-O-(alpha-D-Mannosyl)-D-glycerate. 2-(alpha-D-Mannosyl)-3-phosphoglycerate + H2O <=> 2-O-(alpha-D-Mannosyl)-D-glycerate + Orthophosphate (R05790, EC 3.1.3.70). Catalysed by mannosyl-3-phosphoglycerate phosphatase: EcDH1_1694.
  L-Galactonate <=> D-Tagaturonate. L-Galactonate + NAD+ <=> D-Tagaturonate + NADH + H+ (R12146, EC 1.1.1.414). Catalysed by L-galactonate 5-dehydrogenase: EcDH1_3639.
  L-Alanine <=> D-Alanine (R00401, EC 5.1.1.1). Catalysed by alanine racemase: EcDH1_2458, EcDH1_3940.
  Formate <=> CO2. Formate + NAD+ <=> H+ + CO2 + NADH (R00519, EC 1.17.1.9). Catalysed by formate dehydrogenase major subunit: EcDH1_4090; formate dehydrogenase iron-sulfur subunit: EcDH1_4091; formate dehydrogenase subunit gamma: EcDH1_4092.
  Formyl-CoA <=> Oxalyl-CoA. Oxalyl-CoA <=> Formyl-CoA + CO2 (R01908, EC 4.1.1.8). Catalysed by oxalyl-CoA decarboxylase: EcDH1_1284.
  Formyl-CoA + Oxalate <=> Oxalyl-CoA + Formate. Formyl-CoA + Oxalate <=> Formate + Oxalyl-CoA (R07290, EC 2.8.3.16). Catalysed by formyl-CoA transferase: EcDH1_1283.
  L-Arginine <=> D-Arginine (R00567, EC 5.1.1.10). Catalysed by amino-acid racemase: EcDH1_0850.
  Indole <=> L-Tryptophan. L-Tryptophan + H2O <=> Indole + Pyruvate + Ammonia (R00673, EC 4.1.99.1). Catalysed by tryptophanase: EcDH1_4259.
  Indole <=> L-Tryptophan. L-Serine + Indole <=> L-Tryptophan + H2O (R00674, EC 4.2.1.20). Catalysed by tryptophan synthase alpha chain: EcDH1_2388; tryptophan synthase beta chain: EcDH1_2387.
  3-Dehydroshikimate <=> Shikimate. Shikimate + NAD+ <=> 3-Dehydroshikimate + NADH + H+ (R06847, EC 1.1.1.282). Catalysed by quinate/shikimate dehydrogenase: EcDH1_1950.
  Pyridoxal phosphate <=> Pyridoxamine phosphate. Pyridoxamine phosphate + H2O + Oxygen <=> Pyridoxal phosphate + Ammonia + Hydrogen peroxide (R00277, EC 1.4.3.5). Catalysed by pyridoxamine 5'-phosphate oxidase: EcDH1_2002.
  Pyridoxamine phosphate <=> Pyridoxamine. ATP + Pyridoxamine <=> ADP + Pyridoxamine phosphate (R02493, EC 2.7.1.35). Catalysed by pyridoxine kinase: EcDH1_1243, EcDH1_2004.
  D-Glucono-1,5-lactone <=> D-Glucose. D-Glucose + Ubiquinone <=> D-Glucono-1,5-lactone + Ubiquinol (R06620, EC 1.1.5.2). Catalysed by quinoprotein glucose dehydrogenase: EcDH1_3478.
  D-Gluconic acid <=> 6-Phospho-D-gluconate. ATP + D-Gluconic acid <=> ADP + 6-Phospho-D-gluconate (R01737, EC 2.7.1.12). Catalysed by gluconokinase: EcDH1_0278, EcDH1_3729.
  2-Dehydro-3-deoxy-D-gluconate <=> (4S)-4,6-Dihydroxy-2,5-dioxohexanoate. 2-Dehydro-3-deoxy-D-gluconate + NAD+ <=> (4S)-4,6-Dihydroxy-2,5-dioxohexanoate + NADH + H+ (R01542, EC 1.1.1.127). Catalysed by 2-dehydro-3-deoxy-D-gluconate 5-dehydrogenase: EcDH1_0848.
  O-Phospho-L-serine <=> L-Cysteine. O-Phospho-L-serine + Hydrogen sulfide <=> L-Cysteine + Orthophosphate (R07274, EC 2.5.1.47). Catalysed by cysteine synthase: EcDH1_1247.
  Thiamine <=> Thiamin monophosphate. ATP + Thiamine <=> ADP + Thiamin monophosphate (R02134, EC 2.7.1.89). Catalysed by thiamine kinase: EcDH1_2541.
  Thymine <=> Thymidine. Thymidine + Orthophosphate <=> Thymine + 2-Deoxy-D-ribose 1-phosphate (R01570, EC 2.4.2.2, 2.4.2.4). Catalysed by thymidine phosphorylase: EcDH1_3616; purine/pyrimidine-nucleoside phosphorylase: EcDH1_3217.
  Thymidine <=> dTMP. ATP + Thymidine <=> ADP + dTMP (R01567, EC 2.7.1.21). Catalysed by thymidine kinase: EcDH1_2411.
  dTTP <=> dTMP. dTTP + H2O <=> dTMP + Diphosphate (R11323, EC 3.6.1.9, 3.6.1.-). Catalysed by nucleoside triphosphate diphosphatase: EcDH1_0907; nucleoside triphosphate pyrophosphatase: EcDH1_0459.
  dTMP <=> Thymine. dTMP + H2O <=> Thymine + 2-Deoxy-D-ribose 1-phosphate (R12956, EC 3.2.2.10). Catalysed by pyrimidine/purine-5'-nucleotide nucleosidase: EcDH1_0893.
  Thymidine <=> dTMP. dTMP + H2O <=> Thymidine + Orthophosphate (R01569, EC 3.1.3.5, 3.1.3.89, 3.1.3.-). Catalysed by 5'-nucleotidase: EcDH1_2962; 5'/3'-nucleotidase: EcDH1_0944; 5'-nucleotidase: EcDH1_1297; 5'-deoxynucleotidase: EcDH1_1365; pyrimidine 5'-nucleotidase: EcDH1_3625; 5'-nucleotidase / UDP-sugar diphosphatase: EcDH1_3130.
  7,8-Diaminononanoate <=> 8-Amino-7-(carboxyamino)nonanoate. 7,8-Diaminononanoate + CO2 <=> 8-Amino-7-(carboxyamino)nonanoate (R12933, EC 6.3.3.3). Catalysed by dethiobiotin synthetase: EcDH1_2050, EcDH1_2864.
  3-Hydroxypimeloyl-CoA <=> 3-Oxopimeloyl-CoA. 3-Hydroxypimeloyl-CoA + NAD+ <=> 3-Oxopimeloyl-CoA + NADH + H+ (R05305, EC 1.1.1.35). Catalysed by 3-hydroxyacyl-CoA dehydrogenase / enoyl-CoA hydratase / 3-hydroxybutyryl-CoA epimerase: EcDH1_1316; 3-hydroxyacyl-CoA dehydrogenase / enoyl-CoA hydratase / 3-hydroxybutyryl-CoA epimerase / enoyl-CoA isomerase: EcDH1_4135.
  3-Oxopimeloyl-CoA <=> Glutaryl-CoA. 3-Oxopimeloyl-CoA + CoA <=> Glutaryl-CoA + Acetyl-CoA (R05586, EC 2.3.1.16). Catalysed by acetyl-CoA acyltransferase: EcDH1_1315, EcDH1_4136.
  Biotin <=> Biotinyl-5'-AMP. ATP + Biotin <=> Diphosphate + Biotinyl-5'-AMP (R01074, EC 6.3.4.15). Catalysed by BirA family transcriptional regulator, biotin operon repressor / biotin---[acetyl-CoA-carboxylase] ligase: EcDH1_4017.
  Biotinyl-5'-AMP <=> Holo-[carboxylase]. Biotinyl-5'-AMP + Apo-[carboxylase] <=> AMP + Holo-[carboxylase] (R05145, EC 6.3.4.15). Catalysed by BirA family transcriptional regulator, biotin operon repressor / biotin---[acetyl-CoA-carboxylase] ligase: EcDH1_4017.
  Allantoate <=> (S)-Ureidoglycine. Allantoate + H2O <=> (S)-Ureidoglycine + Ammonia + CO2 (R02423, EC 3.5.3.9). Catalysed by allantoate deiminase: EcDH1_3097.
  (S)-Ureidoglycine <=> (S)-Ureidoglycolate. (S)-Ureidoglycine + H2O <=> (S)-Ureidoglycolate + Ammonia (R05554, EC 3.5.3.26). Catalysed by (S)-ureidoglycine aminohydrolase: EcDH1_3098.
  (S)-Ureidoglycolate <=> Urea. (S)-Ureidoglycolate <=> Glyoxylate + Urea (R00776, EC 4.3.2.3). Catalysed by ureidoglycolate lyase: EcDH1_3107.
  HCO3- <=> CO2. HCO3- + H+ <=> CO2 + H2O (R10092, EC 4.2.1.1). Catalysed by carbonic anhydrase: EcDH1_3267, EcDH1_3476.
  (S)-Ureidoglycolate <=> Oxalureate. (S)-Ureidoglycolate + NAD+ <=> Oxalureate + NADH + H+ (R02935, EC 1.1.1.350). Catalysed by ureidoglycolate dehydrogenase (NAD+): EcDH1_3096.
  (S)-Ureidoglycolate <=> Oxalureate. (S)-Ureidoglycolate + NADP+ <=> Oxalureate + NADPH + H+ (R02936, EC 1.1.1.154). Catalysed by ureidoglycolate dehydrogenase (NAD+): EcDH1_3096.
  Starch <=> Dextrin. Starch <=> Dextrin + Maltose (R02112, EC 3.2.1.1). Catalysed by alpha-amylase: EcDH1_0139, EcDH1_1719.
  Maltodextrin <=> Maltose. Maltodextrin + H2O <=> Maltose (R11262, EC 3.2.1.1). Catalysed by alpha-amylase: EcDH1_0139, EcDH1_1719.
  Maltose <=> D-Glucose. Maltose + H2O <=> 2 D-Glucose (R00028, EC 3.2.1.20). Catalysed by alpha-glucosidase: EcDH1_3206.

Name of this pathway: Metabolic pathways - Escherichia coli DH1
KEGG pathway edh01100
